Valine, leucine and isoleucine degradation in Lactobacillus acidophilus CFH
Subsystem of Lactobacillus acidophilus CFH (Tjmoutinho/Lactobacillus), a genome-scale metabolic model of Lactobacillus acidophilus CFH. It holds 4 reactions and 2 genes.
The model file names no subsystems; reactions are grouped by the subsystem or pathway that their identifiers have in BiGG, VMH, KEGG or MetaCyc, so a group may be only a fragment of its pathway.

reaction | equation | compartment | EC | gene rule | PMID
rxn01575_c: L-Isoleucine:2-oxoglutarate aminotransferase | 2-Oxoglutarate + L-Isoleucine <-> L-Glutamate + 3MOP | cytosol | 2.6.1.42 | 1421011_._3_._peg_._118 | -
rxn00903_c: L-Valine:2-oxoglutarate aminotransferase | 2-Oxoglutarate + L-Valine <-> L-Glutamate + 3-Methyl-2-oxobutanoate | cytosol | 2.6.1.42, 2.6.1.6 | 1421011_._3_._peg_._118 | -
rxn00806_c: L-Leucine:2-oxoglutarate aminotransferase | 2-Oxoglutarate + L-Leucine <-> L-Glutamate + 4MOP | cytosol | 2.6.1.42, 2.6.1.6, 2.6.1.67 | 1421011_._3_._peg_._118 | -
rxn00676_c: acetyl-CoA:propanoyl-CoA 2-C-acetyltransferase | Acetyl-CoA + Propionyl-CoA <-> CoA + 2-Methylacetoacetyl-CoA | cytosol | 2.3.1.16, 2.3.1.9 | 1421011_._3_._peg_._746 | -